Lipopolysaccharide biosynthesis in an organism or community that the file does not name
Subsystem of bin28.fa_assembly.RAST.mdl (vicru93/Community-scale-metabolic-modelling-in-AD), a genome-scale metabolic model of an organism or community that the file does not name. It holds 12 reactions.
The model file names no subsystems; reactions are grouped by the subsystem or pathway that their identifiers have in BiGG, VMH, KEGG or MetaCyc, so a group may be only a fragment of its pathway.

reaction | equation | compartment | EC | gene rule | PMID
rxn02331_c0: phosphoenolpyruvate:D-arabinose-5-phosphate C-(1-carboxyvinyl)transferase (phosphate-hydrolysing, 2-carboxy-2-oxoethyl-forming) | H2O + Phosphoenolpyruvate + D-Arabinose5-phosphate => 3-Deoxy-D-manno-octulosonate8-phosphate + Phosphate | cytosol | 4.1.2.16, 2.5.1.55 | - | -
rxn02404_c0: 3-Deoxy-D-manno-octulosonate-8-phosphate 8-phosphohydrolase | H2O + 3-Deoxy-D-manno-octulosonate8-phosphate => KDO + Phosphate | cytosol | 3.1.3.45 | - | -
rxn02405_c0: CTP:3-deoxy-D-manno-octulosonate cytidylyltransferase | CTP + KDO => CMP-KDO + PPi + H+ | cytosol | 2.7.7.38 | - | -
rxn03439_c0: CMP-3-deoxy-D-manno-oct-2-ulosonate:(KDO)-lipid IVA 3-deoxy-D-manno-oct-2-ulosonate transferase | KDO-lipid IV(A) + CMP-KDO => CMP + H+ + kdo2-lipid iva | cytosol | 2.4.99.13 | - | -
rxn06865_c0: Endotoxin Synthesis (lauroyl transferase) | kdo2-lipid iva + Dodecanoyl-ACP => Lauroyl-KDO2-lipid IV(A) + ACP | cytosol | 2.3.1.-, 2.3.1.241 | - | -
rxn03182_c0: CMP-3-deoxy-D-manno-oct-2-ulosonate:lipid IVA 3-deoxy-D-manno-oct-2-ulosonate transferase | CMP-KDO + Lipid IV(A) => CMP + H+ + KDO-lipid IV(A) | cytosol | 2.4.99.12 | - | -
rxn06729_c0: (R)-3-Hydroxytetradecanoly-[acyl-carrier-protein]:UDP-N-acetyl-glucosamine 3-O-(3-hydroxytetradecanoyl)transferase | UDP-N-acetylglucosamine + H+ + HMA => UDP-3-O-(beta-hydroxymyristoyl)-N-acetylglucosamine + ACP | cytosol | 2.3.1.129 | - | -
rxn03146_c0: UDP-3-O-[(3R)-3-hydroxymyristoyl]-N-acetylglucosamine amidohydrolase | UDP-3-O-(beta-hydroxymyristoyl)-N-acetylglucosamine + H2O => Acetate + UDP-3-O-(beta-hydroxymyristoyl)-D-glucosamine | cytosol | 3.5.1.108 | - | -
rxn06723_c0: (3R)-3-hydroxymyristoyl-[acyl-carrier protein]:UDP-3-O-[(3R)-3-hydroxymyristoyl]-alpha-D-glucosamine N-acetyltransferase | UDP-3-O-(beta-hydroxymyristoyl)-D-glucosamine + HMA => UDP-2,3-bis(3-hydroxytetradecanoyl)glucosamine + ACP | cytosol | 2.3.1.191 | - | -
rxn03159_c0: UDP-2,3-bis(3-hydroxytetradecanoyl)glucosamine:2,3-bis-(3-hydroxytetradecanoyl)-alpha-D-glucosaminyl-1-phosphate 2,3-bis(3-hydroxytetradecanoyl)-glucosaminyltransferase | UDP-2,3-bis(3-hydroxytetradecanoyl)glucosamine + Lipid X => UDP + Lipid A disaccharide | cytosol | 2.4.1.182 | - | -
rxn03181_c0: ATP:2,3,2',3'-tetrakis(3-hydroxytetradecanoyl)-D-glucosaminyl-beta-D-1,6-glucosaminyl-alpha-phosphate 4-O'-phosphotransferase | Lipid A disaccharide + ATP => Lipid IV(A) + ADP + H+ | cytosol | 2.7.1.130 | - | -
rxn03130_c0: UDP-2,3-bis[(3R)-3-hydroxymyristoyl]-alpha-D-glucosamine 2,3-bis[(3R)-3-hydroxymyristoyl]-beta-D-glucosaminyl 1-phosphate phosphohydrolase | H2O + UDP-2,3-bis(3-hydroxytetradecanoyl)glucosamine => 2 H+ + UMP + Lipid X | cytosol | 3.6.1.54 | - | -